# Exopolysaccharide biosynthesis - Acidovorax sp. RAC01
KEGG pathway acra00543
Organism: Acidovorax sp. RAC01 (Prokaryotes > Bacteria > Betaproteobacteria > Acidovorax)
Genes are placed on KEGG's reference pathway by orthology. The organism may not use every step.
Class: Metabolism > Glycan biosynthesis and metabolism

Extracellular polysaccharides or exopolysaccharides (EPS) are diverse macromolecules synthesized by microorganisms and secreted into the surrounding environment. Major parts of biofilms for bacterial communities are formed by exopolysaccharides, such as colonic acid, alginate, Psl polysaccharide, poly-N-acetyl-glucosamine and vibrio polysaccharide. Other examples of EPSs include amylovoran and stewartan in plant-pathogenic bacteria, as well as industrially used xanthan.

Genes:
  cysE (BSY15_336): serine O-acetyltransferase [K00640; EC 2.3.1.30]
  BSY15_2619: glycosyl transferase 21 family protein [K16557; EC 2.4.-.-]
